Vitamin B6 metabolism in Microlunatus phosphovorus NM-1
Subsystem of KBase model GCF_000270245.1, a genome-scale metabolic model of Microlunatus phosphovorus NM-1. It holds 9 reactions and 8 genes.
The model file names no subsystems; reactions are grouped by the subsystem or pathway that their identifiers have in BiGG, VMH, KEGG or MetaCyc, so a group may be only a fragment of its pathway.

- H2O + NAD + D-Erythrose4-phosphate -> NADH + 2 H+ + 4-Phosphoerythronate in the cytosol. D-erythrose 4-phosphate:NAD+ oxidoreductase (EC 1.2.1.72), encoded by MLP_RS06895.
- ATP + Pyridoxal <-> ADP + Pyridoxal phosphate + H+ in the cytosol. ATP:pyridoxal 5'-phosphotransferase (EC 2.7.1.35), encoded by MLP_RS12330.
- H2O + 4-(Phosphonooxy)-threonine -> Phosphate + 4-Hydroxy-L-threonine in the cytosol. O-Phospho-4-hydroxy-L-threonine phospho-lyase (adding water) (EC 4.2.3.1), encoded by MLP_RS14655 and MLP_RS22675.
- ATP + Pyridoxol <-> ADP + H+ + Pyridoxine phosphate in the cytosol. ATP:pyridoxine 5'-phosphotransferase (EC 2.7.1.-, 2.7.1.35), encoded by MLP_RS12330.
- O2 + Pyridoxine phosphate -> Pyridoxal phosphate + H2O2 in the cytosol. Pyridoxine 5-phosphate:oxygen oxidoreductase (deaminating) (EC 1.4.3.5), encoded by MLP_RS22290.
- ATP + PM <-> ADP + H+ + Pyridoxamine phosphate in the cytosol. ATP:pyridoxal 5'-phosphotransferase (EC 2.7.1.35), encoded by MLP_RS12330.
- H2O + O2 + Pyridoxamine phosphate -> NH3 + Pyridoxal phosphate + H2O2 in the cytosol. Pyridoxamine-5'-phosphate:oxygen oxidoreductase (deaminating) (EC 1.4.3.5), encoded by MLP_RS22290.
- L-Glutamine + Glyceraldehyde3-phosphate + D-Ribulose5-phosphate -> 3 H2O + Phosphate + Pyridoxal phosphate + L-Glutamate + H+ in the cytosol. Pyridoxal 5-phosphate synthase, encoded by MLP_RS12930 or MLP_RS12940.
- 2-Oxoglutarate + 4-(Phosphonooxy)-threonine <-> L-Glutamate + 2-Oxo-3-hydroxy-4-phosphobutanoate in the cytosol. O-Phospho-4-hydroxy-L-threonine:2-oxoglutarate aminotransferase (EC 2.6.1.52), encoded by MLP_RS22295.

Genes: MLP_RS06895, MLP_RS22290, MLP_RS12330, MLP_RS14655, MLP_RS22675, MLP_RS12930, MLP_RS12940, MLP_RS22295